Selenocompound metabolism - Winmispira thermophila DSM 6578
KEGG pathway stq00450
Organism: Winmispira thermophila DSM 6578 (Prokaryotes > Bacteria > Spirochaetota > Winmispira)
Projected from a reference pathway through KEGG orthologs, so not all of it need apply to this organism.
Class: Metabolism > Metabolism of other amino acids

Reactions
* L-Selenocysteine => L-Alanine + Hydrogen selenide. L-Selenocysteine + Reduced acceptor <=> Hydrogen selenide + L-Alanine + Acceptor (R03599, EC 4.4.1.16). Catalysed by cysteine desulfurase / selenocysteine lyase: Spith_0594.
* Selenate => Adenylyl selenate. ATP + Selenate <=> Diphosphate + Adenylyl selenate (R04929, EC 2.7.7.4). Catalysed by bifunctional enzyme CysN/CysC: Spith_1677; sulfate adenylyltransferase subunit 2: Spith_1678.
* Selenohomocysteine => L-Selenomethionine. Selenohomocysteine + 5-Methyltetrahydropteroyltri-L-glutamate <=> L-Selenomethionine + Tetrahydropteroyltri-L-glutamate (R09365, EC 2.1.1.13, 2.1.1.14). Catalysed by 5-methyltetrahydrofolate--homocysteine methyltransferase: Spith_0199; 5-methyltetrahydropteroyltriglutamate--homocysteine methyltransferase: Spith_1727.
* L-Selenomethionine => Selenomethionyl-tRNA(Met). ATP + L-Selenomethionine + tRNA(Met) <=> AMP + Diphosphate + Selenomethionyl-tRNA(Met) (R04773, EC 6.1.1.10). Catalysed by methionyl-tRNA synthetase: Spith_0311.
* Selenite => Hydrogen selenide. Hydrogen selenide + 3 NADP+ + 3 H2O <=> Selenite + 3 NADPH + 5 H+ (R03596, EC 1.8.1.9). Catalysed by thioredoxin reductase (NADPH): Spith_1406.
* Methylselenic acid => Methaneselenol. 2 NADPH + 2 H+ + Methylselenic acid <=> 2 NADP+ + 2 H2O + Methaneselenol (R09372, EC 1.8.1.9). Catalysed by thioredoxin reductase (NADPH): Spith_1406.
